De Novo Triacylglycerol Biosynthesis TG(16:0/20:4(8Z,11Z,14Z,17Z)/22:5(4Z,7Z,10Z,13Z,16Z)) (SMP0074162, PW075178)

Organism: Bos taurus
Category: Metabolic

Description
A triglyceride (TG, triacylglycerol, TAG, or triacylglyceride) is an ester derived from glycerol and three fatty acids. Triglycerides are the main constituents of body fat in humans and other animals, as well as vegetable fat. They are also present in the blood to enable the bidirectional transference of adipose fat and blood glucose from the liver, and are a major component of human skin oils (Wikipedia). De novo biosynthesis of triglycerides is also known as the phosphatidic acid pathway, and it is mainly associated with the liver and adipose tissue. All membrane-localized enzymes are coloured dark green in the image. First, dihydroxyacetone phosphate (or glycerone phosphate) from glycolysis is used by the cytosolic enzyme glycerol-3-phosphate dehydrogenase [NAD(+)] to synthesize sn-glycerol 3-phosphate. Second, the mitochondrial outer membrane enzyme glycerol-3-phosphate acyltransferase esterifies an acyl-group to the sn-1 position of sn-glycerol 3-phosphate to form 1-acyl-sn-glycerol 3-phosphate (lysophosphatidic acid or LPA). The next three steps are localized to the endoplasmic reticulum membrane. The enzyme 1-acyl-sn-glycerol-3-phosphate acyltransferase converts LPA into phosphatidic acid (1,2-diacyl-sn-glycerol 3-phosphate) by esterifying an acyl-group to the sn-2 position of the glycerol backbone. Next, magnesium-dependent phosphatidate phosphatase catalyzes the conversion of phosphatidic acid into diacylglycerol. Last, the enzyme diacylglycerol O-acyltransferase synthesizes triacylglycerol from diacylglycerol and a fatty acyl-CoA.

Proteins
Glycerol-3-phosphate dehydrogenase [NAD(+)], cytoplasmic (GPD1, Q5EA88); Dihydroxyacetone phosphate acyltransferase (GNPAT, A4IF87); Lipin 1 (LPIN1, E1BPE8); Diacylglycerol O-acyltransferase 1 (DGAT1, Q8MK44); 1-acyl-sn-glycerol-3-phosphate acyltransferase alpha (AGPAT1, Q95JH2)

Metabolites
Coenzyme A; DG(16:0/20:4(8Z,11Z,14Z,17Z)/0:0); Dihydroxyacetone phosphate; Eicosatetraenoyl-CoA; Glycerol 3-phosphate; Hydrogen Ion; LPA(16:0/0:0); NAD; NADH; Osbondoyl-CoA; PA(16:0/20:4(8Z,11Z,14Z,17Z)); Palmityl-CoA; Phosphate; TG(16:0/20:4(8Z,11Z,14Z,17Z)/22:5(4Z,7Z,10Z,13Z,16Z)); Water

Steps
1. NADH + Dihydroxyacetone phosphate + Hydrogen Ion => NAD + Glycerol 3-phosphate; enzyme: Glycerol-3-phosphate dehydrogenase [NAD(+)], cytoplasmic (GPD1)
2. Palmityl-CoA + Glycerol 3-phosphate => Coenzyme A + LPA(16:0/0:0); enzyme: Dihydroxyacetone phosphate acyltransferase (GNPAT)
3. Transport: LPA(16:0/0:0) [Mitochondrial Outer Membrane] => LPA(16:0/0:0) [Endoplasmic Reticulum Membrane]
4. LPA(16:0/0:0) + Eicosatetraenoyl-CoA => Coenzyme A + PA(16:0/20:4(8Z,11Z,14Z,17Z)); enzyme: 1-acyl-sn-glycerol-3-phosphate acyltransferase alpha (AGPAT1)
5. Water + PA(16:0/20:4(8Z,11Z,14Z,17Z)) => DG(16:0/20:4(8Z,11Z,14Z,17Z)/0:0) + Phosphate; enzyme: Lipin 1 (LPIN1)
6. Osbondoyl-CoA + DG(16:0/20:4(8Z,11Z,14Z,17Z)/0:0) => Coenzyme A + TG(16:0/20:4(8Z,11Z,14Z,17Z)/22:5(4Z,7Z,10Z,13Z,16Z)); enzyme: Diacylglycerol O-acyltransferase 1 (DGAT1)

Linked pathways
Glycolysis via Dihydroxyacetone phosphate